# Metabolic pathways - Collinsella sp. zg1085 (part 3 of 3)
KEGG pathway coll01100
Organism: Collinsella sp. zg1085 (Prokaryotes > Bacteria > Actinomycetota > Collinsella)
The steps and any description are KEGG's general ones. This genome's genes are matched to them by orthology.

[Further reactions]
1-(5'-Phosphoribosyl)-5-amino-4-imidazolecarboxamide <=> 5-Amino-4-imidazolecarboxyamide. 1-(5'-Phosphoribosyl)-5-amino-4-imidazolecarboxamide + Diphosphate <=> 5-Amino-4-imidazolecarboxyamide + 5-Phospho-alpha-D-ribose 1-diphosphate (R04378, EC 2.4.2.7). Catalysed by adenine phosphoribosyltransferase: KPC83_03910.
Hypoxanthine <=> Adenine. Adenine + H2O <=> Hypoxanthine + Ammonia (R01244, EC 3.5.4.2). Catalysed by adenine deaminase: KPC83_05535.
Hypoxanthine <=> Deoxyinosine. Deoxyinosine + Orthophosphate <=> Hypoxanthine + 2-Deoxy-D-ribose 1-phosphate (R02748, EC 2.4.2.1). Catalysed by purine-nucleoside phosphorylase: deoD.
IMP <=> Hypoxanthine. IMP + Diphosphate <=> Hypoxanthine + 5-Phospho-alpha-D-ribose 1-diphosphate (R01132, EC 2.4.2.8). Catalysed by hypoxanthine phosphoribosyltransferase: hpt.
Dimethylallyl diphosphate <=> tRNA containing 6-isopentenyladenosine. Dimethylallyl diphosphate + tRNA adenine <=> Diphosphate + tRNA containing 6-isopentenyladenosine (R01122, EC 2.5.1.75). Catalysed by tRNA dimethylallyltransferase: miaA (KPC83_03850).
3-Methyl-2-oxobutanoic acid <=> L-Valine. L-Valine + Pyruvate <=> 3-Methyl-2-oxobutanoic acid + L-Alanine (R01215, EC 2.6.1.66). Catalysed by alanine-synthesizing transaminase: KPC83_05235.
2-Oxobutanoate <=> Propanoyl-CoA. 2-Oxobutanoate + CoA <=> Propanoyl-CoA + Formate (R06987, EC 2.3.1.54). Catalysed by formate C-acetyltransferase: pflB.
D-Fructose 1-phosphate <=> Glycerone phosphate. D-Fructose 1-phosphate <=> Glycerone phosphate + D-Glyceraldehyde (R02568, EC 4.1.2.13). Catalysed by fructose-bisphosphate aldolase, class II: KPC83_00265, KPC83_00340, KPC83_02010, fba, KPC83_06150.
D-Mannose <=> D-Mannose 6-phosphate. Protein N(pi)-phospho-L-histidine + D-Mannose <=> Protein histidine + D-Mannose 6-phosphate (R02630, EC 2.7.1.191). Catalysed by mannose PTS system EIIA component: KPC83_05480; mannose PTS system EIIAB component: KPC83_01225; mannose PTS system EIIC component: KPC83_01230.
D-Fructose <=> D-Fructose 1-phosphate. Protein N(pi)-phospho-L-histidine + D-Fructose <=> Protein histidine + D-Fructose 1-phosphate (R03232, EC 2.7.1.202). Catalysed by fructose PTS system EIIA component: KPC83_02020, KPC83_02430, KPC83_06090, KPC83_06165; fructose PTS system EIIB component: KPC83_02000, KPC83_06105, KPC83_06160; fructose PTS system EIIBC or EIIC component: KPC83_02005, KPC83_02425, KPC83_06100, KPC83_06155.
alpha-D-Glucose <=> beta-D-Glucose (R01602, EC 5.1.3.3). Catalysed by aldose 1-epimerase: KPC83_06270.
beta-D-Glucose <=> beta-D-Glucose 6-phosphate. ATP + beta-D-Glucose <=> ADP + beta-D-Glucose 6-phosphate (R01600, EC 2.7.1.2). Catalysed by glucokinase: KPC83_06545.
alpha-D-Glucose 6-phosphate <=> alpha-D-Glucose. Protein N(pi)-phospho-L-histidine + D-Glucose <=> Protein histidine + alpha-D-Glucose 6-phosphate (R02738, EC 2.7.1.199). Catalysed by sugar PTS system EIIA component: KPC83_06005.
CTP <=> CMP. CTP + H2O <=> CMP + Diphosphate (R00515, EC 3.6.1.-). Catalysed by nucleoside triphosphate pyrophosphatase: maf (KPC83_02410).
Cytidine <=> Uridine. Cytidine + H2O <=> Uridine + Ammonia (R01878, EC 3.5.4.5). Catalysed by cytidine deaminase: KPC83_06050.
Cytidine <=> Cytosine. Cytidine + Orthophosphate <=> Cytosine + alpha-D-Ribose 1-phosphate (R02296, EC 2.4.2.2). Catalysed by pyrimidine-nucleoside phosphorylase: KPC83_06055.
CDP <=> CMP. ATP + CMP <=> ADP + CDP (R00512, EC 2.7.4.25). Catalysed by CMP/dCMP kinase: cmk (KPC83_03990).
dUDP <=> dUMP. ATP + dUMP <=> ADP + dUDP (R02098, EC 2.7.4.9). Catalysed by dTMP kinase: tmk.
dUMP <=> dCMP. dCMP + H2O <=> dUMP + Ammonia (R01663, EC 3.5.4.12). Catalysed by dCMP deaminase: KPC83_01490.
dUTP <=> UTP. UTP + Formate <=> dUTP + CO2 + H2O (R11635, EC 1.1.98.6). Catalysed by ribonucleoside-triphosphate reductase (formate): nrdD.
CTP <=> dCTP. CTP + Formate <=> dCTP + CO2 + H2O (R11636, EC 1.1.98.6). Catalysed by ribonucleoside-triphosphate reductase (formate): nrdD.
L-Serine <=> Dehydroalanine. L-Serine <=> Dehydroalanine + H2O (R00590, EC 4.3.1.17). Catalysed by L-serine dehydratase: sdaAA.
L-Serine <=> 5,10-Methylenetetrahydromethanopterin. L-Serine + 5,6,7,8-Tetrahydromethanopterin <=> 5,10-Methylenetetrahydromethanopterin + Glycine + H2O (R09099, EC 2.1.2.1). Catalysed by glycine hydroxymethyltransferase: KPC83_00990.
Chitobiose <=> N-Acetyl-D-glucosamine. Chitobiose + H2O <=> 2 N-Acetyl-D-glucosamine (R00022, EC 3.2.1.52). Catalysed by hexosaminidase: KPC83_07050.
Hydroxyproline <=> L-1-Pyrroline-3-hydroxy-5-carboxylate. Hydroxyproline + NAD+ <=> L-1-Pyrroline-3-hydroxy-5-carboxylate + NADH + H+ (R03291, EC 1.5.1.2). Catalysed by pyrroline-5-carboxylate reductase: proC.
Hydroxyproline <=> L-1-Pyrroline-3-hydroxy-5-carboxylate. Hydroxyproline + NADP+ <=> L-1-Pyrroline-3-hydroxy-5-carboxylate + NADPH + H+ (R03293, EC 1.5.1.2). Catalysed by pyrroline-5-carboxylate reductase: proC.
alpha-D-Ribose 1-phosphate <=> D-Ribose 5-phosphate (R01057, EC 5.4.2.2, 5.4.2.7). Catalysed by phosphoglucomutase: KPC83_00890; phosphopentomutase: KPC83_06065.
UMP <=> UTP. UTP + H2O <=> UMP + Diphosphate (R00662, EC 3.6.1.-). Catalysed by nucleoside triphosphate pyrophosphatase: maf.
UMP <=> Uracil. UMP + Diphosphate <=> Uracil + 5-Phospho-alpha-D-ribose 1-diphosphate (R00966, EC 2.4.2.9). Catalysed by uracil phosphoribosyltransferase: upp (KPC83_00705); pyrimidine operon attenuation protein / uracil phosphoribosyltransferase: pyrR (KPC83_03650).
Thiamin diphosphate <=> Thiamin monophosphate. Thiamin diphosphate + H2O <=> Thiamin monophosphate + Orthophosphate (R00615, EC 3.6.1.-). Catalysed by ribosome biogenesis GTPase / thiamine phosphate phosphatase: rsgA.
Thiamin diphosphate <=> Thiamin triphosphate. Thiamin diphosphate + ADP <=> Thiamin triphosphate + AMP (R11319, EC 2.7.4.3). Catalysed by adenylate kinase: KPC83_01630.
UDP-N-acetylmuramoyl-L-alanyl-gamma-D-glutamyl-meso-2,6-diaminopimelate <=> UDP-N-acetylmuramoyl-L-alanyl-D-glutamyl-6-carboxy-L-lysyl-D-alanyl-D-alanine. ATP + UDP-N-acetylmuramoyl-L-alanyl-gamma-D-glutamyl-meso-2,6-diaminopimelate + D-Alanyl-D-alanine <=> ADP + Orthophosphate + UDP-N-acetylmuramoyl-L-alanyl-D-glutamyl-6-carboxy-L-lysyl-D-alanyl-D-alanine (R04617, EC 6.3.2.10). Catalysed by UDP-N-acetylmuramoyl-tripeptide--D-alanyl-D-alanine ligase: KPC83_02580.
UDP-N-acetylmuramoyl-L-alanyl-D-glutamyl-6-carboxy-L-lysyl-D-alanyl-D-alanine <=> Undecaprenyl-diphospho-N-acetylmuramoyl-L-alanyl-D-glutamyl-meso-2,6-diaminopimeloyl-D-alanyl-D-alanine. UDP-N-acetylmuramoyl-L-alanyl-D-glutamyl-6-carboxy-L-lysyl-D-alanyl-D-alanine + di-trans,poly-cis-Undecaprenyl phosphate <=> UMP + Undecaprenyl-diphospho-N-acetylmuramoyl-L-alanyl-D-glutamyl-meso-2,6-diaminopimeloyl-D-alanyl-D-alanine (R05630, EC 2.7.8.13). Catalysed by phospho-N-acetylmuramoyl-pentapeptide-transferase: mraY (KPC83_02585).
Undecaprenyl-diphospho-N-acetylmuramoyl-L-alanyl-D-glutamyl-meso-2,6-diaminopimeloyl-D-alanyl-D-alanine <=> Undecaprenyl-diphospho-N-acetylmuramoyl-(N-acetylglucosamine)-L-alanyl-D-glutamyl-meso-2,6-diaminopimeloyl-D-alanyl-D-alanine. Undecaprenyl-diphospho-N-acetylmuramoyl-L-alanyl-D-glutamyl-meso-2,6-diaminopimeloyl-D-alanyl-D-alanine + UDP-N-acetyl-alpha-D-glucosamine <=> Undecaprenyl-diphospho-N-acetylmuramoyl-(N-acetylglucosamine)-L-alanyl-D-glutamyl-meso-2,6-diaminopimeloyl-D-alanyl-D-alanine + UDP (R05032, EC 2.4.1.227). Catalysed by UDP-N-acetylglucosamine--N-acetylmuramyl-(pentapeptide) pyrophosphoryl-undecaprenol N-acetylglucosamine transferase: murG (KPC83_02600).
O-Succinyl-L-homoserine <=> L-Homocysteine. O-Succinyl-L-homoserine + Hydrogen sulfide <=> L-Homocysteine + Succinate (R01288, EC 2.5.1.-). Catalysed by O-succinylhomoserine sulfhydrylase: KPC83_03570.
Nicotinate D-ribonucleotide <=> Nicotinate. Nicotinate D-ribonucleotide + Diphosphate + ADP + Orthophosphate <=> Nicotinate + 5-Phospho-alpha-D-ribose 1-diphosphate + ATP + H2O + H+ (R01724, EC 6.3.4.21). Catalysed by nicotinate phosphoribosyltransferase: KPC83_02675.
Nicotinate D-ribonucleoside <=> Nicotinate. Nicotinate D-ribonucleoside + Orthophosphate <=> Nicotinate + alpha-D-Ribose 1-phosphate + H+ (R02295, EC 2.4.2.1). Catalysed by purine-nucleoside phosphorylase: deoD.
NAD+ <=> NADP+. ATP + NAD+ <=> ADP + NADP+ (R00104, EC 2.7.1.23). Catalysed by NAD+ kinase: KPC83_04315.
dGDP <=> dGTP. dGTP + Pyruvate <=> dGDP + Phosphoenolpyruvate (R01858, EC 2.7.1.40). Catalysed by pyruvate kinase: pyk.
dGDP <=> dGMP. ATP + dGMP <=> ADP + dGDP (R02090, EC 2.7.4.8). Catalysed by guanylate kinase: gmk.
dCDP <=> dCMP. ATP + dCMP <=> ADP + dCDP (R01665, EC 2.7.4.25). Catalysed by CMP/dCMP kinase: cmk.
L-Alanine <=> D-Alanine (R00401, EC 5.1.1.1). Catalysed by alanine racemase: alr (KPC83_00640).
L-Citrulline <=> L-Arginine. L-Arginine + H2O <=> L-Citrulline + Ammonia (R00552, EC 3.5.3.6). Catalysed by arginine deiminase: arcA (KPC83_02530).
Indole <=> L-Tryptophan. L-Serine + Indole <=> L-Tryptophan + H2O (R00674, EC 4.2.1.20). Catalysed by tryptophan synthase alpha chain: KPC83_06815.
Pyridoxamine phosphate <=> Pyridoxamine. ATP + Pyridoxamine <=> ADP + Pyridoxamine phosphate (R02493, EC 2.7.1.35). Catalysed by pyridoxine kinase: KPC83_00130.
O-Phospho-L-serine <=> L-Cysteine. O-Phospho-L-serine + Hydrogen sulfide <=> L-Cysteine + Orthophosphate (R07274, EC 2.5.1.47). Catalysed by cysteine synthase: cysK.
Thymine <=> Thymidine. Thymidine + Orthophosphate <=> Thymine + 2-Deoxy-D-ribose 1-phosphate (R01570, EC 2.4.2.2). Catalysed by pyrimidine-nucleoside phosphorylase: KPC83_06055.
dTTP <=> dTMP. dTTP + H2O <=> dTMP + Diphosphate (R11323, EC 3.6.1.-). Catalysed by nucleoside triphosphate pyrophosphatase: maf.
Allantoate <=> (S)-Ureidoglycine. Allantoate + H2O <=> (S)-Ureidoglycine + Ammonia + CO2 (R02423, EC 3.5.3.9). Catalysed by allantoate deiminase: allC (KPC83_02160).
(S)-Ureidoglycine <=> (S)-Ureidoglycolate. (S)-Ureidoglycine + H2O <=> (S)-Ureidoglycolate + Ammonia (R05554, EC 3.5.3.26). Catalysed by (S)-ureidoglycine aminohydrolase: KPC83_02150.
(S)-Ureidoglycolate <=> Oxalureate. (S)-Ureidoglycolate + NAD+ <=> Oxalureate + NADH + H+ (R02935, EC 1.1.1.350). Catalysed by ureidoglycolate dehydrogenase (NAD+): allD (KPC83_02180).
(S)-Ureidoglycolate <=> Oxalureate. (S)-Ureidoglycolate + NADP+ <=> Oxalureate + NADPH + H+ (R02936, EC 1.1.1.154). Catalysed by ureidoglycolate dehydrogenase (NAD+): allD.
Maltose <=> D-Glucose. Amylose + n D-Glucose <=> n Maltose (R05196, EC 2.4.1.25). Catalysed by 4-alpha-glucanotransferase: malQ.
Tetrahydrobiopterin <=> 7,8-Dihydrobiopterin. Tetrahydrobiopterin + NADP+ <=> 7,8-Dihydrobiopterin + NADPH + H+ (R11765, EC 1.5.1.3). Catalysed by dihydrofolate reductase: KPC83_04520.
Propanoate <=> Propanoyl phosphate. ATP + Propanoate <=> ADP + Propanoyl phosphate (R01353, EC 2.7.2.1). Catalysed by acetate kinase: KPC83_02380.
D-Galactosamine 6-phosphate <=> D-Tagatose 6-phosphate. D-Galactosamine 6-phosphate + H2O <=> D-Tagatose 6-phosphate + Ammonia (R08365, EC 3.5.99.-). Catalysed by D-galactosamine 6-phosphate deaminase/isomerase: KPC83_06295.
D-Tagatose 6-phosphate <=> D-Tagatose 1,6-bisphosphate. D-Tagatose 6-phosphate + ATP <=> D-Tagatose 1,6-bisphosphate + ADP (R03236, EC 2.7.1.144). Catalysed by tagatose 6-phosphate kinase: KPC83_06285.
D-Tagatose 1,6-bisphosphate <=> D-Glyceraldehyde 3-phosphate. D-Tagatose 1,6-bisphosphate <=> Glycerone phosphate + D-Glyceraldehyde 3-phosphate (R01069, EC 4.1.2.40). Catalysed by tagatose 1,6-diphosphate aldolase GatY/KbaY: KPC83_01410.
3,4-Dihydroxymandelaldehyde <=> 3,4-Dihydroxyphenylethyleneglycol. 3,4-Dihydroxyphenylethyleneglycol + NAD+ <=> 3,4-Dihydroxymandelaldehyde + NADH + H+ (R04880, EC 1.1.1.1). Catalysed by acetaldehyde dehydrogenase / alcohol dehydrogenase: adhE.
3'-Phosphoadenylyl sulfate <=> Adenylyl sulfate. 3'-Phosphoadenylyl sulfate + H2O <=> Adenylyl sulfate + Orthophosphate (R00508, EC 3.1.3.7). Catalysed by bifunctional oligoribonuclease and PAP phosphatase NrnA: KPC83_03620.
Galactitol <=> Galactitol 1-phosphate. Galactitol + Protein N(pi)-phospho-L-histidine <=> Galactitol 1-phosphate + Protein histidine (R05570, EC 2.7.1.200). Catalysed by galactitol PTS system EIIA component: KPC83_00270; galactitol PTS system EIIB component: KPC83_00245, KPC83_00980; galactitol PTS system EIIC component: KPC83_00250.
UDP-L-arabinose <=> UDP-L-arabinofuranose (R09009, EC 5.4.99.9). Catalysed by UDP-galactopyranose mutase: glf.
Lactose <=> alpha-D-Glucose + D-Galactose. Lactose + H2O <=> alpha-D-Glucose + D-Galactose (R01678, EC 3.2.1.23). Catalysed by beta-galactosidase: KPC83_01180, KPC83_05945.
Lactose <=> Lactose 6'-phosphate. Protein N(pi)-phospho-L-histidine + Lactose <=> Protein histidine + Lactose 6'-phosphate (R04393, EC 2.7.1.207). Catalysed by lactose PTS system EIIA component: KPC83_00330.
sn-Glycerol 3-phosphate <=> Glycerone phosphate. sn-Glycerol 3-phosphate + NAD+ <=> Glycerone phosphate + NADH + H+ (R00842, EC 1.1.1.94). Catalysed by glycerol-3-phosphate dehydrogenase (NAD(P)+): KPC83_03960.
sn-Glycerol 3-phosphate <=> Glycerone phosphate. sn-Glycerol 3-phosphate + NADP+ <=> Glycerone phosphate + NADPH + H+ (R00844, EC 1.1.1.94). Catalysed by glycerol-3-phosphate dehydrogenase (NAD(P)+): KPC83_03960.
sn-Glycerol 3-phosphate <=> Glycerol. ATP + Glycerol <=> ADP + sn-Glycerol 3-phosphate (R00847, EC 2.7.1.30). Catalysed by glycerol kinase: glpK (KPC83_00695), glpK (KPC83_05060).
sn-Glycerol 3-phosphate <=> 1-Acyl-sn-glycerol 3-phosphate. Acyl phosphate + sn-Glycerol 3-phosphate <=> 1-Acyl-sn-glycerol 3-phosphate + Orthophosphate (R12241, EC 2.3.1.275). Catalysed by acyl phosphate:glycerol-3-phosphate acyltransferase: plsY (KPC83_03965).
1,2-Diacyl-sn-glycerol <=> 3-D-Glucosyl-1,2-diacylglycerol. UDP-glucose + 1,2-Diacyl-sn-glycerol <=> UDP + 3-D-Glucosyl-1,2-diacylglycerol (R02689, EC 2.4.1.315). Catalysed by processive 1,2-diacylglycerol beta-glucosyltransferase: KPC83_03885.
3-D-Glucosyl-1,2-diacylglycerol <=> Diglucosyldiacylglycerol. 3-D-Glucosyl-1,2-diacylglycerol + UDP-glucose <=> Diglucosyldiacylglycerol + UDP (R04377, EC 2.4.1.315). Catalysed by processive 1,2-diacylglycerol beta-glucosyltransferase: KPC83_03885.
N-Acetyl-D-glucosamine 6-phosphate <=> D-Glucosamine 6-phosphate. N-Acetyl-D-glucosamine 6-phosphate + H2O <=> D-Glucosamine 6-phosphate + Acetate (R02059, EC 3.5.1.25). Catalysed by N-acetylglucosamine-6-phosphate deacetylase: nagA (KPC83_06290).
Globotriaosylceramide <=> Globoside. H2O + Globoside <=> N-Acetyl-D-galactosamine + Globotriaosylceramide (R05963, EC 3.2.1.52). Catalysed by hexosaminidase: KPC83_07050.
GM3 <=> GM2. GM2 + H2O <=> GM3 + N-Acetyl-D-galactosamine (R06004, EC 3.2.1.52). Catalysed by hexosaminidase: KPC83_07050.
CDP-diacylglycerol <=> Phosphatidylglycerophosphate. CDP-diacylglycerol + sn-Glycerol 3-phosphate <=> CMP + Phosphatidylglycerophosphate (R01801, EC 2.7.8.5). Catalysed by CDP-diacylglycerol---glycerol-3-phosphate 3-phosphatidyltransferase: pgsA (KPC83_03810).
CDP-diacylglycerol + Phosphatidylglycerol <=> Cardiolipin. Phosphatidylglycerol + CDP-diacylglycerol <=> Cardiolipin + CMP (R02030, EC 2.7.8.41). Catalysed by cardiolipin synthase (CMP-forming): KPC83_03925.
D-Glucose 6-phosphate <=> D-Glucose. ATP + D-Glucose <=> ADP + D-Glucose 6-phosphate (R00299, EC 2.7.1.2). Catalysed by glucokinase: KPC83_06545.
D-Glucose 6-phosphate <=> D-Fructose 6-phosphate (R00771, EC 5.3.1.9). Catalysed by glucose-6-phosphate isomerase: pgi.
Lactosylceramide <=> Glucosylceramide. Lactosylceramide + H2O <=> Glucosylceramide + D-Galactose (R03355, EC 3.2.1.23). Catalysed by beta-galactosidase: KPC83_01180, KPC83_05945.
Lactosylceramide sulfate <=> Gangliotriaosylceramide-II3 sulfate. Gangliotriaosylceramide-II3 sulfate + H2O <=> Lactosylceramide sulfate + N-Acetyl-D-galactosamine (R12963, EC 3.2.1.52). Catalysed by hexosaminidase: KPC83_07050.
Glutathione disulfide <=> Glutathione. Hydrogen peroxide + 2 Glutathione <=> Glutathione disulfide + 2 H2O (R00274, EC 1.11.1.9). Catalysed by glutathione peroxidase: KPC83_06550.
L-Fuculose 1-phosphate <=> Glycerone phosphate. L-Fuculose 1-phosphate <=> Glycerone phosphate + (S)-Lactaldehyde (R02262, EC 4.1.2.17). Catalysed by L-fuculose-phosphate aldolase: KPC83_00260.
L-Asparagine <=> L-Aspartate. L-Asparagine + H2O <=> L-Aspartate + Ammonia (R00485, EC 3.5.1.1). Catalysed by L-asparaginase: KPC83_06580.
ITP <=> IMP. ITP + H2O <=> IMP + Diphosphate (R00720, EC 3.6.1.66). Catalysed by XTP/dITP diphosphohydrolase: KPC83_01825.
Ethanol <=> Acetaldehyde. Ethanol + NAD+ <=> Acetaldehyde + NADH + H+ (R00754, EC 1.1.1.1). Catalysed by acetaldehyde dehydrogenase / alcohol dehydrogenase: adhE.
ADP-ribose <=> D-Ribose 5-phosphate. ADP-ribose + H2O <=> AMP + D-Ribose 5-phosphate (R01054, EC 3.6.1.13, 3.6.1.-). Catalysed by ADP-ribose diphosphatase: KPC83_00115.
Butanal <=> Butanoyl-CoA. Butanal + CoA + NAD+ <=> Butanoyl-CoA + NADH + H+ (R01172, EC 1.2.1.10). Catalysed by acetaldehyde dehydrogenase / alcohol dehydrogenase: adhE.
O-Acetyl-L-homoserine <=> L-Homocysteine. O-Acetyl-L-homoserine + Hydrogen sulfide <=> L-Homocysteine + Acetate (R01287, EC 2.5.1.49). Catalysed by O-acetylhomoserine (thiol)-lyase: KPC83_03250.
Butanoylphosphate <=> Butanoic acid. ATP + Butanoic acid <=> ADP + Butanoylphosphate (R01688, EC 2.7.2.7). Catalysed by butyrate kinase: buk (KPC83_04765), buk (KPC83_04880).
O-Acetyl-L-homoserine <=> L-Homoserine. Acetyl-CoA + L-Homoserine <=> CoA + O-Acetyl-L-homoserine (R01776, EC 2.3.1.31). Catalysed by homoserine O-succinyltransferase/O-acetyltransferase: metA.
O-Acetyl-L-homoserine <=> L-Homocysteine. O-Acetyl-L-homoserine + Thiosulfate + Thioredoxin + H+ <=> L-Homocysteine + Sulfite + Thioredoxin disulfide + Acetate (R02026). Catalysed by O-acetylhomoserine (thiol)-lyase: KPC83_03250.
Nicotinamide-beta-riboside <=> Nicotinamide. Nicotinamide-beta-riboside + Orthophosphate <=> Nicotinamide + alpha-D-Ribose 1-phosphate (R02294, EC 2.4.2.1). Catalysed by purine-nucleoside phosphorylase: deoD.
Nicotinamide D-ribonucleotide <=> NAD+. ATP + Nicotinamide D-ribonucleotide <=> Diphosphate + NAD+ (R00137, EC 2.7.7.18). Catalysed by nicotinate-nucleotide adenylyltransferase: nadD.
Nicotinamide D-ribonucleotide <=> Nicotinate D-ribonucleotide. Nicotinamide D-ribonucleotide + H2O <=> Nicotinate D-ribonucleotide + Ammonia (R02322, EC 3.5.1.42). Catalysed by nicotinamide-nucleotide amidase: KPC83_03815.
Deoxycytidine <=> Deoxyuridine. Deoxycytidine + H2O <=> Deoxyuridine + Ammonia (R02485, EC 3.5.4.5). Catalysed by cytidine deaminase: KPC83_06050.
Deoxyuridine <=> Uracil. Deoxyuridine + Orthophosphate <=> Uracil + 2-Deoxy-D-ribose 1-phosphate (R02484, EC 2.4.2.2, 2.4.2.1). Catalysed by pyrimidine-nucleoside phosphorylase: KPC83_06055; purine-nucleoside phosphorylase: deoD.
beta-D-Fructose 6-phosphate <=> alpha-D-Glucose 6-phosphate. alpha-D-Glucose 6-phosphate <=> beta-D-Fructose 6-phosphate (R02740, EC 5.3.1.9). Catalysed by glucose-6-phosphate isomerase: pgi.
2-Deoxy-D-ribose 1-phosphate <=> 2-Deoxy-D-ribose 5-phosphate (R02749, EC 5.4.2.7). Catalysed by phosphopentomutase: KPC83_06065.
2-Deoxy-D-ribose 5-phosphate <=> D-Glyceraldehyde 3-phosphate. 2-Deoxy-D-ribose 5-phosphate <=> D-Glyceraldehyde 3-phosphate + Acetaldehyde (R01066, EC 4.1.2.4). Catalysed by deoxyribose-phosphate aldolase: deoC (KPC83_06060), deoC (KPC83_06525).
UDP-N-acetylmuramoyl-L-alanine <=> UDP-N-acetylmuramoyl-L-alanyl-D-glutamate. ATP + UDP-N-acetylmuramoyl-L-alanine + D-Glutamate <=> ADP + Orthophosphate + UDP-N-acetylmuramoyl-L-alanyl-D-glutamate (R02783, EC 6.3.2.9). Catalysed by UDP-N-acetylmuramoylalanine--D-glutamate ligase: murD (KPC83_02590).
UDP-N-acetylmuramoyl-L-alanyl-D-glutamate <=> UDP-N-acetylmuramoyl-L-alanyl-gamma-D-glutamyl-L-lysine. ATP + UDP-N-acetylmuramoyl-L-alanyl-D-glutamate + L-Lysine <=> ADP + Orthophosphate + UDP-N-acetylmuramoyl-L-alanyl-gamma-D-glutamyl-L-lysine (R02786, EC 6.3.2.7). Catalysed by UDP-N-acetylmuramoyl-L-alanyl-D-glutamate-L-lysine ligase: KPC83_01475.
UDP-N-acetylmuramoyl-L-alanyl-gamma-D-glutamyl-L-lysine <=> UDPMurNAc(oyl-L-Ala-D-gamma-Glu-L-Lys-D-Ala-D-Ala). ATP + UDP-N-acetylmuramoyl-L-alanyl-gamma-D-glutamyl-L-lysine + D-Alanyl-D-alanine <=> ADP + Orthophosphate + UDPMurNAc(oyl-L-Ala-D-gamma-Glu-L-Lys-D-Ala-D-Ala) (R04573, EC 6.3.2.10). Catalysed by UDP-N-acetylmuramoyl-tripeptide--D-alanyl-D-alanine ligase: KPC83_02580.
UDPMurNAc(oyl-L-Ala-D-gamma-Glu-L-Lys-D-Ala-D-Ala) <=> MurAc(oyl-L-Ala-D-gamma-Glu-L-Lys-D-Ala-D-Ala)-diphospho-undecaprenol. UDPMurNAc(oyl-L-Ala-D-gamma-Glu-L-Lys-D-Ala-D-Ala) + di-trans,poly-cis-Undecaprenyl phosphate <=> UMP + MurAc(oyl-L-Ala-D-gamma-Glu-L-Lys-D-Ala-D-Ala)-diphospho-undecaprenol (R05629, EC 2.7.8.13). Catalysed by phospho-N-acetylmuramoyl-pentapeptide-transferase: mraY.
MurAc(oyl-L-Ala-D-gamma-Glu-L-Lys-D-Ala-D-Ala)-diphospho-undecaprenol <=> Undecaprenyl-diphospho-N-acetylmuramoyl-(N-acetylglucosamine)-L-alanyl-gamma-D-glutamyl-L-lysyl-D-alanyl-D-alanine. MurAc(oyl-L-Ala-D-gamma-Glu-L-Lys-D-Ala-D-Ala)-diphospho-undecaprenol + UDP-N-acetyl-alpha-D-glucosamine <=> Undecaprenyl-diphospho-N-acetylmuramoyl-(N-acetylglucosamine)-L-alanyl-gamma-D-glutamyl-L-lysyl-D-alanyl-D-alanine + UDP (R05662, EC 2.4.1.227). Catalysed by UDP-N-acetylglucosamine--N-acetylmuramyl-(pentapeptide) pyrophosphoryl-undecaprenol N-acetylglucosamine transferase: murG.
Undecaprenyl-diphospho-N-acetylmuramoyl-(N-acetylglucosamine)-L-alanyl-gamma-D-glutamyl-L-lysyl-D-alanyl-D-alanine <=> Undecaprenyl-diphospho-N-acetylmuramoyl-(N-acetylglucosamine)-L-alanyl-D-isoglutaminyl-L-lysyl-D-alanyl-D-alanine. ATP + Undecaprenyl-diphospho-N-acetylmuramoyl-(N-acetylglucosamine)-L-alanyl-gamma-D-glutamyl-L-lysyl-D-alanyl-D-alanine + Ammonia <=> ADP + Orthophosphate + Undecaprenyl-diphospho-N-acetylmuramoyl-(N-acetylglucosamine)-L-alanyl-D-isoglutaminyl-L-lysyl-D-alanyl-D-alanine (R05030, EC 6.3.5.13). Catalysed by lipid II isoglutaminyl synthase (glutamine-hydrolysing): KPC83_06570; lipid II isoglutaminyl synthase (glutamine-hydrolysing): KPC83_06565.
XTP <=> Xanthosine 5'-phosphate. XTP + H2O <=> Xanthosine 5'-phosphate + Diphosphate (R02720, EC 3.6.1.66). Catalysed by XTP/dITP diphosphohydrolase: KPC83_01825.
Pantetheine <=> Pantetheine 4'-phosphate. ATP + Pantetheine <=> ADP + Pantetheine 4'-phosphate (R02971, EC 2.7.1.33). Catalysed by type III pantothenate kinase: KPC83_04685, KPC83_06760.
3-Mercaptolactate <=> Mercaptopyruvate. 3-Mercaptolactate + NAD+ <=> Mercaptopyruvate + NADH + H+ (R03104, EC 1.1.1.27). Catalysed by L-lactate dehydrogenase: KPC83_03385.
UDP-N-acetylmuramoyl-L-alanine <=> UDP-N-acetylmuramate. ATP + UDP-N-acetylmuramate + L-Alanine <=> ADP + Orthophosphate + UDP-N-acetylmuramoyl-L-alanine (R03193, EC 6.3.2.8). Catalysed by UDP-N-acetylmuramate--alanine ligase: KPC83_02605.
2-Carboxy-2,5-dihydro-5-oxofuran-2-acetate <=> 2-Oxo-2,3-dihydrofuran-5-acetate. 2-Carboxy-2,5-dihydro-5-oxofuran-2-acetate <=> 2-Oxo-2,3-dihydrofuran-5-acetate + CO2 (R03470, EC 4.1.1.44). Catalysed by 4-carboxymuconolactone decarboxylase: KPC83_00305.
Carbamate <=> Carbamoyl phosphate. ATP + Carbamate <=> ADP + Carbamoyl phosphate (R01395, EC 2.7.2.2). Catalysed by carbamate kinase: arcC.
D-Allose 6-phosphate <=> D-Allulose 6-phosphate (R09030, EC 5.3.1.6). Catalysed by ribose 5-phosphate isomerase B: rpiB.
L-Selenocysteine <=> L-Alanine + Hydrogen selenide. L-Selenocysteine + Reduced acceptor <=> Hydrogen selenide + L-Alanine + Acceptor (R03599, EC 4.4.1.16). Catalysed by cysteine desulfurase / selenocysteine lyase: KPC83_03025.
Glutaminyl-tRNA <=> L-Glutamyl-tRNA(Gln). Glutaminyl-tRNA + L-Glutamate + Orthophosphate + ADP <=> L-Glutamyl-tRNA(Gln) + L-Glutamine + ATP + H2O (R03905, EC 6.3.5.7). Catalysed by aspartyl-tRNA(Asn)/glutamyl-tRNA(Gln) amidotransferase subunit A: gatA (KPC83_05755); aspartyl-tRNA(Asn)/glutamyl-tRNA(Gln) amidotransferase subunit B: gatB (KPC83_05750); aspartyl-tRNA(Asn)/glutamyl-tRNA(Gln) amidotransferase subunit C: KPC83_05760.
Globoside <=> alpha-D-Galactosyl-(1->4)-beta-D-galactosyl-(1->4)-beta-D-glucosyl-(1<->1)-ceramide. alpha-D-Galactosyl-(1->4)-beta-D-galactosyl-(1->4)-beta-D-glucosyl-(1<->1)-ceramide + N-Acetyl-D-galactosamine <=> Globoside + H2O (R04184, EC 3.2.1.52). Catalysed by hexosaminidase: KPC83_07050.
N-Acetyl-D-galactosaminyl-(N-acetylneuraminyl)-D-galactosyl-D-glucosylceramide <=> GM3. N-Acetyl-D-galactosaminyl-(N-acetylneuraminyl)-D-galactosyl-D-glucosylceramide + H2O <=> GM3 + N-Acetyl-D-galactosamine (R04586, EC 3.2.1.52). Catalysed by hexosaminidase: KPC83_07050.
L-Selenocystathionine <=> Selenohomocysteine. L-Selenocystathionine + H2O <=> Selenohomocysteine + Ammonia + Pyruvate (R04941, EC 4.4.1.13). Catalysed by cysteine-S-conjugate beta-lyase: KPC83_02125.
Selenohomocysteine <=> L-Selenomethionine. Selenohomocysteine + 5-Methyltetrahydropteroyltri-L-glutamate <=> L-Selenomethionine + Tetrahydropteroyltri-L-glutamate (R09365, EC 2.1.1.13). Catalysed by 5-methyltetrahydrofolate--homocysteine methyltransferase: KPC83_01440.
L-Selenomethionine <=> Selenomethionyl-tRNA(Met). ATP + L-Selenomethionine + tRNA(Met) <=> AMP + Diphosphate + Selenomethionyl-tRNA(Met) (R04773, EC 6.1.1.10). Catalysed by methionyl-tRNA synthetase: KPC83_05295, metG (KPC83_06345).
GA2 <=> Lactosylceramide. GA2 + H2O <=> Lactosylceramide + N-Acetyl-D-galactosamine (R03492, EC 3.2.1.52). Catalysed by hexosaminidase: KPC83_07050.
trans-3-Chloroallyl aldehyde <=> trans-3-Chloro-2-propene-1-ol. trans-3-Chloro-2-propene-1-ol + NAD+ <=> trans-3-Chloroallyl aldehyde + NADH + H+ (R05233, EC 1.1.1.1). Catalysed by acetaldehyde dehydrogenase / alcohol dehydrogenase: adhE.
cis-3-Chloroallyl aldehyde <=> cis-3-Chloro-2-propene-1-ol. cis-3-Chloro-2-propene-1-ol + NAD+ <=> cis-3-Chloroallyl aldehyde + NADH + H+ (R05234, EC 1.1.1.1). Catalysed by acetaldehyde dehydrogenase / alcohol dehydrogenase: adhE.
N-Acetyl-D-galactosamine <=> N-Acetyl-D-galactosamine 6-phosphate. N-Acetyl-D-galactosamine + Protein N(pi)-phospho-L-histidine <=> N-Acetyl-D-galactosamine 6-phosphate + Protein histidine (R08366, EC 2.7.1.-). Catalysed by N-acetylgalactosamine PTS system EIIA component: KPC83_06325; N-acetylgalactosamine PTS system EIIB component: agaB (KPC83_06315); N-acetylgalactosamine PTS system EIIC component: KPC83_06310; N-acetylgalactosamine PTS system EIID component: KPC83_06305.
D-Galactosamine <=> D-Galactosamine 6-phosphate. D-Galactosamine + Protein N(pi)-phospho-L-histidine <=> D-Galactosamine 6-phosphate + Protein histidine (R08367, EC 2.7.1.-). Catalysed by N-acetylgalactosamine PTS system EIIA component: KPC83_06325.
Propan-2-ol <=> Acetone. Acetone + NADPH + H+ <=> Propan-2-ol + NADP+ (R01550, EC 1.1.1.80). Catalysed by isopropanol dehydrogenase (NADP+): KPC83_05780.
(S)-2-Aminobutanoate <=> 2-Oxobutanoate. (S)-2-Aminobutanoate + 2-Oxoglutarate <=> 2-Oxobutanoate + L-Glutamate (R10991, EC 2.6.1.42). Catalysed by branched-chain amino acid aminotransferase: KPC83_00385.
Acyl-[acyl-carrier protein] <=> Acyl phosphate. Acyl-[acyl-carrier protein] + Orthophosphate <=> Acyl phosphate + Acyl-carrier protein (R12240, EC 2.3.1.274). Catalysed by phosphate acyltransferase: plsX (KPC83_04555).
Kaempferol <=> Dihydrokaempferol (R13068). Catalysed by flavone/flavonol reductase: KPC83_00460.

[Other genes on the map]
atpB (KPC83_00715): F0F1 ATP synthase subunit A [K02108]
atpF (KPC83_00725): F0F1 ATP synthase subunit B [K02109]
KPC83_00720: ATPase [K02110]
atpA (KPC83_00740): F0F1 ATP synthase subunit alpha [K02111; EC 7.1.2.2, 7.2.2.1]
atpD (KPC83_00750): F0F1 ATP synthase subunit beta [K02112; EC 7.1.2.2, 7.2.2.1]
KPC83_00735: F0F1 ATP synthase subunit delta [K02113]
KPC83_00755: F0F1 ATP synthase subunit epsilon [K02114]
atpG (KPC83_00745): ATP synthase F1 subunit gamma [K02115]
nagB (KPC83_06210): glucosamine-6-phosphate deaminase [K02564; EC 3.5.99.6]
mrdA (KPC83_04220): penicillin-binding protein 2 [K05515; EC 3.4.16.4]
KPC83_06330: serine hydrolase [K07258; EC 3.4.16.4]
KPC83_02575: penicillin-binding protein 2 [K08384]

[Modules complete in this genome]
Serine biosynthesis, glycerate-3P => serine (M00020)
Cysteine biosynthesis, serine => cysteine (M00021)
C1-unit interconversion, prokaryotes (M00140)
Citrate cycle, first carbon oxidation, oxaloacetate => 2-oxoglutarate (M00010)
Glycolysis, core module involving three-carbon compounds (M00002)
PRPP biosynthesis, ribose-5P => PRPP (M00005)
Pentose phosphate pathway, non-oxidative phase, fructose-6P => ribose-5P (M00007)
Proline biosynthesis, glutamate => proline (M00015)
Threonine biosynthesis, aspartate => homoserine => threonine (M00018)
Coenzyme A biosynthesis, pantothenate => CoA (M00120)
UDP-Glc biosynthesis, Glc => UDP-Glc (M00549)
Galactose degradation, Leloir pathway, galactose => alpha-D-glucose-1P (M00632)
UDP-Gal biosynthesis, Gal => UDP-Gal (M00554)
F-type ATPase, prokaryotes and chloroplasts (M00157)
Phosphate acetyltransferase-acetate kinase pathway, acetyl-CoA => acetate (M00579)
Pyruvate oxidation, pyruvate => acetyl-CoA (M00307)
Arginine biosynthesis, ornithine => arginine (M00844)
Glycogen biosynthesis, glucose-1P => glycogen/starch (M00854)
UDP-GlcNAc biosynthesis, prokaryotes, Fru-6P => UDP-GlcNAc (M00909)
UDP-MurNAc biosynthesis, Fru-6P => UDP-MurNAc (M00995)
UDP-Galf biosynthesis, UDP-Glc => UDP-Galf (M01004)

[Related pathways]
Glycolysis / Gluconeogenesis; Citrate cycle (TCA cycle); Pentose phosphate pathway; Pentose and glucuronate interconversions; Fructose and mannose metabolism; Galactose metabolism; Fatty acid degradation; Oxidative phosphorylation; Arginine biosynthesis; Purine metabolism; Pyrimidine metabolism; Alanine, aspartate and glutamate metabolism; Glycine, serine and threonine metabolism; Monobactam biosynthesis; Cysteine and methionine metabolism; Valine, leucine and isoleucine degradation; Valine, leucine and isoleucine biosynthesis; Lysine biosynthesis; Arginine and proline metabolism; Carbapenem biosynthesis; Tyrosine metabolism; Benzoate degradation; Phenylalanine, tyrosine and tryptophan biosynthesis; Novobiocin biosynthesis; Taurine and hypotaurine metabolism; Selenocompound metabolism; Cyanoamino acid metabolism; D-Amino acid metabolism; Starch and sucrose metabolism; Other glycan degradation; Amino sugar and nucleotide sugar metabolism; Streptomycin biosynthesis; O-Antigen nucleotide sugar biosynthesis; O-Antigen repeat unit biosynthesis; Exopolysaccharide biosynthesis; Peptidoglycan biosynthesis; Teichoic acid biosynthesis; Glycerolipid metabolism; Inositol phosphate metabolism; Glycerophospholipid metabolism; Sphingolipid metabolism; Pyruvate metabolism; Chloroalkane and chloroalkene degradation; Naphthalene degradation; Glyoxylate and dicarboxylate metabolism; Propanoate metabolism; Butanoate metabolism; One carbon pool by folate; Methane metabolism; Carbon fixation by Calvin cycle; Other carbon fixation pathways; Thiamine metabolism; Riboflavin metabolism; Vitamin B6 metabolism; Nicotinate and nicotinamide metabolism; Pantothenate and CoA biosynthesis; Folate biosynthesis; Porphyrin metabolism; Terpenoid backbone biosynthesis; Nitrogen metabolism; Sulfur metabolism; Degradation of flavonoids
